Transport in an organism or community that the file does not name
Subsystem of bin.2.orig (franciscozorrilla/metaGEM), a genome-scale metabolic model of an organism or community that the file does not name. It holds 57 reactions and 13 genes.
The model file names no subsystems; reactions are grouped by the subsystem or pathway that their identifiers have in BiGG, VMH, KEGG or MetaCyc, so a group may be only a fragment of its pathway.

- L Arabinitol [extracellular space] <=> L Arabinitol [cytosol]. L arabinitol transport via passive diffusion, no gene assigned.
- AMP [extracellular space] + H+ [extracellular space] <=> AMP [cytosol] + H+ [cytosol]. AMP transport inout via proton symport, no gene assigned.
- L-Asparagine [extracellular space] + H+ [extracellular space] <=> L-Asparagine [cytosol] + H+ [cytosol]. L asparagine reversible transport via proton symport, no gene assigned.
- Calcium [cytosol] + H+ [extracellular space] <=> H+ [cytosol] + Calcium [extracellular space]. Calcium transport inout via proton antiporter, no gene assigned.
- ATP [cytosol] + Cadmium [cytosol] + H2O [cytosol] => ADP [cytosol] + H+ [cytosol] + Phosphate [cytosol] + Cadmium [extracellular space]. Cadmium transport out via ABC system (EC 3.6.3.46), encoded by NODE_13_length_82033_cov_5_789029 or NODE_1955_length_2363_cov_8_990468.
- ATP [cytosol] + H2O [cytosol] + Choline [extracellular space] => ADP [cytosol] + Choline [cytosol] + H+ [cytosol] + Phosphate [cytosol]. Choline transport via ABC system, encoded by NODE_217_length_12047_cov_5_059206.
- H+ [cytosol] + 2 Chloride [extracellular space] <=> 2 Chloride [cytosol] + H+ [extracellular space]. Chloride transport via proton antiport (2:1) (periplasm), no gene assigned.
- ATP [cytosol] + H2O [cytosol] + Co2+ [extracellular space] => ADP [cytosol] + Co2+ [cytosol] + H+ [cytosol] + Phosphate [cytosol]. Cobalt transport via ABC system, encoded by NODE_180_length_14007_cov_5_725344.
- CoA [extracellular space] <=> CoA [cytosol]. COAt, no gene assigned.
- ATP [cytosol] + H2O [cytosol] + L-Carnitine [extracellular space] => ADP [cytosol] + L-Carnitine [cytosol] + H+ [cytosol] + Phosphate [cytosol]. L-carnitine transport via ABC system, encoded by NODE_217_length_12047_cov_5_059206.
- Dodecanoate (n-C12:0) [periplasm] + H+ [periplasm] => Dodecanoate (n-C12:0) [cytosol] + H+ [cytosol]. Dodecanoate transport via proton symport, no gene assigned.
- ATP [cytosol] + H2O [cytosol] + Cys-Gly [extracellular space] => ADP [cytosol] + Cys-Gly [cytosol] + H+ [cytosol] + Phosphate [cytosol]. Dipeptide transport via ABC system  cgly, encoded by NODE_44_length_39535_cov_5_812893.
- DTMP [extracellular space] + H+ [extracellular space] <=> DTMP [cytosol] + H+ [cytosol]. DTMP transport inout via proton symport, no gene assigned.
- ATP [cytosol] + H2O [cytosol] + Fe2+ [extracellular space] => ADP [cytosol] + Fe2+ [cytosol] + H+ [cytosol] + Phosphate [cytosol]. Iron (II) transport via ABC system, encoded by NODE_183_length_13876_cov_6_158382 or NODE_63_length_32152_cov_6_596722.
- ATP [cytosol] + H2O [cytosol] + Fe3+ [extracellular space] => ADP [cytosol] + Fe3+ [cytosol] + H+ [cytosol] + Phosphate [cytosol]. Iron (III) transport via ABC system (EC 3.6.3.30), encoded by NODE_63_length_32152_cov_6_596722.
- H+ [extracellular space] + Folate [extracellular space] <=> H+ [cytosol] + Folate [cytosol]. Folate transport via proton simport, no gene assigned.
- ATP [cytosol] + H2O [cytosol] + D-Galactose [extracellular space] => ADP [cytosol] + D-Galactose [cytosol] + H+ [cytosol] + Phosphate [cytosol]. D-galactose transport via ABC system (EC 3.6.3.17), encoded by NODE_172_length_14761_cov_4_740650.
- Phosphoenolpyruvate [cytosol] + Galactitol [extracellular space] => Galactitol 1-phosphate [cytosol] + Pyruvate [cytosol]. Galactitol transport via PEP:Pyr PTS, no gene assigned.
- ATP [cytosol] + H2O [cytosol] + L-Glutamine [extracellular space] => ADP [cytosol] + L-Glutamine [cytosol] + H+ [cytosol] + Phosphate [cytosol]. L-glutamine transport via ABC system (EC 3.6.3.21), encoded by NODE_596_length_5382_cov_4_223390.
- ATP [cytosol] + H2O [cytosol] + Glycine betaine [extracellular space] => ADP [cytosol] + Glycine betaine [cytosol] + H+ [cytosol] + Phosphate [cytosol]. Glycine betaine transport via ABC system, encoded by NODE_217_length_12047_cov_5_059206.
- Glycine betaine [extracellular space] + H+ [extracellular space] <=> Glycine betaine [cytosol] + H+ [cytosol]. Glycine betaine transport via proton symport, reversible, no gene assigned.
- Glycogen [extracellular space] => Glycogen [cytosol]. Glycogen transport in, no gene assigned.
- GMP [extracellular space] + H+ [extracellular space] <=> GMP [cytosol] + H+ [cytosol]. GMP transport inout via proton symport, no gene assigned.
- H+ [periplasm] + Hexadecanoate (n-C16:0) [periplasm] => H+ [cytosol] + Hexadecanoate (n-C16:0) [cytosol]. Hexadecanoate transport via proton symport, no gene assigned.
- H+ [extracellular space] + L-Histidine [extracellular space] <=> H+ [cytosol] + L-Histidine [cytosol]. L histidine reversible transport via proton symport, no gene assigned.
- H+ [extracellular space] + 4-Hydroxyphenylacetate [extracellular space] <=> H+ [cytosol] + 4-Hydroxyphenylacetate [cytosol]. Ydroxyphenylacetate transport in via proton symporter, no gene assigned.
- H+ [extracellular space] + L-Isoleucine [extracellular space] <=> H+ [cytosol] + L-Isoleucine [cytosol]. L isoleucine reversible transport via proton symport, no gene assigned.
- ATP [cytosol] + H2O [cytosol] + Lactose [extracellular space] => ADP [cytosol] + H+ [cytosol] + Lactose [cytosol] + Phosphate [cytosol]. Lactose transport via ABC system (import), no gene assigned.
- H+ [extracellular space] + L-Leucine [extracellular space] <=> H+ [cytosol] + L-Leucine [cytosol]. L leucine reversible transport via proton symport, no gene assigned.
- H+ [periplasm] + L-Malate [periplasm] <=> H+ [cytosol] + L-Malate [cytosol]. Malate transport via diffusion (periplasm to cytosol), no gene assigned.
- H+ [extracellular space] + D-Mannose 1-phosphate [extracellular space] <=> H+ [cytosol] + D-Mannose 1-phosphate [cytosol]. MAN1P transport inout via proton symport, no gene assigned.
- ATP [cytosol] + H2O [cytosol] + L-Methionine [extracellular space] => ADP [cytosol] + H+ [cytosol] + L-Methionine [cytosol] + Phosphate [cytosol]. L-methionine transport via ABC system, encoded by NODE_259_length_10252_cov_5_313229 or NODE_549_length_5656_cov_4_115694.
- Magnesium [extracellular space] => Magnesium [cytosol]. Magnesium transport in/out via permease (no H+), no gene assigned.
- ATP [cytosol] + H2O [cytosol] + Nickel [extracellular space] => ADP [cytosol] + H+ [cytosol] + Nickel [cytosol] + Phosphate [cytosol]. Nickel transport via ABC system (EC 3.6.3.24), encoded by NODE_1772_length_2517_cov_2_083266.
- H+ [periplasm] + Undecaprenyl diphosphate galactose-rhamnose-mannose-abequose-acetyl [cytosol] => H+ [cytosol] + Undecaprenyl diphosphate galactose-rhamnose-mannose-abequose-acetyl [periplasm]. O-antigen unit (O5) translocase, no gene assigned.
- Undecaprenyl diphosphate galactose-rhamnose-mannose-abequose-acetyl [periplasm] => Undecaprenyl diphosphate galactose-rhamnose-mannose-abequose-acetyl [extracellular space]. O-antigen unit (O5) translocase, no gene assigned.
- H+ [periplasm] + Octadecanoate (n-C18:0) [periplasm] => H+ [cytosol] + Octadecanoate (n-C18:0) [cytosol]. Octadecanoate transport via proton symport, no gene assigned.
- H+ [periplasm] + Octadecenoate (n-C18:1) [periplasm] => H+ [cytosol] + Octadecenoate (n-C18:1) [cytosol]. Octadecenoate transport via proton symport, no gene assigned.
- H+ [extracellular space] + L-Phenylalanine [extracellular space] <=> H+ [cytosol] + L-Phenylalanine [cytosol]. L phenylalanine reversible transport via proton symport, no gene assigned.
- ATP [cytosol] + H2O [cytosol] + L-Proline [extracellular space] => ADP [cytosol] + H+ [cytosol] + Phosphate [cytosol] + L-Proline [cytosol]. L-proline transport via ABC system, encoded by NODE_217_length_12047_cov_5_059206.
- H+ [extracellular space] + Riboflavin [extracellular space] => H+ [cytosol] + Riboflavin [cytosol]. Riboflavin transport in via proton symport, no gene assigned.
- H+ [extracellular space] + Sulfate [extracellular space] => H+ [cytosol] + Sulfate [cytosol]. Sulfate transport in via proton symport, no gene assigned.
- Sulfur [extracellular space] <=> Sulfur [cytosol]. Sulfur diffusion, spontaneous (no gene).
- Succinate [cytosol] + L-tartrate [extracellular space] <=> L-tartrate [cytosol] + Succinate [extracellular space]. Tartrate/succinate antiporter, no gene assigned.
- ATP [cytosol] + H2O [cytosol] + Thiamin [extracellular space] => ADP [cytosol] + H+ [cytosol] + Phosphate [cytosol] + Thiamin [cytosol]. Thiamine transport via ABC system, no gene assigned.
- H+ [extracellular space] + L-Threonine [extracellular space] <=> H+ [cytosol] + L-Threonine [cytosol]. L threonine reversible transport via proton symport, no gene assigned.
- H+ [extracellular space] + L-Tryptophan [extracellular space] <=> H+ [cytosol] + L-Tryptophan [cytosol]. L tryptophan reversible transport via proton symport, no gene assigned.
- H+ [periplasm] + Tetradecanoate (n-C14:0) [periplasm] => H+ [cytosol] + Tetradecanoate (n-C14:0) [cytosol]. Tetradecanoate transport via proton symport, no gene assigned.
- H+ [extracellular space] + L-Tyrosine [extracellular space] <=> H+ [cytosol] + L-Tyrosine [cytosol]. L tyrosine reversible transport via proton symport, no gene assigned.
- H+ [extracellular space] + UMP [extracellular space] <=> H+ [cytosol] + UMP [cytosol]. UMP transport in via proton symport, no gene assigned.
- H+ [extracellular space] + L-Valine [extracellular space] <=> H+ [cytosol] + L-Valine [cytosol]. L valine reversible transport via proton symport, no gene assigned.
- ATP [cytosol] + H2O [cytosol] + D-Xylose [extracellular space] => ADP [cytosol] + H+ [cytosol] + Phosphate [cytosol] + D-Xylose [cytosol]. D-xylose transport via ABC system, encoded by NODE_172_length_14761_cov_4_740650 or NODE_44_length_39535_cov_5_812893.
- 3 Sodium [extracellular space] + Phosphate [extracellular space] => 3 Sodium [cytosol] + Phosphate [cytosol]. Phosphate transport in/out via three Na+ symporter, no gene assigned.
- ATP [cytosol] + H2O [cytosol] + R Acetoin [extracellular space] => ADP [cytosol] + H+ [cytosol] + Phosphate [cytosol] + R Acetoin [cytosol]. Acetoin transport via ABC system, encoded by NODE_463_length_6338_cov_4_070985.
- ATP [cytosol] + H2O [cytosol] + R Acetoin [cytosol] => ADP [cytosol] + H+ [cytosol] + Phosphate [cytosol] + R Acetoin [extracellular space]. Acetoin efflux  via ABC system, encoded by NODE_463_length_6338_cov_4_070985.
- ATP [cytosol] + H2O [cytosol] + D-Ribose [extracellular space] => ADP [cytosol] + H+ [cytosol] + Phosphate [cytosol] + D-Ribose [cytosol]. D-ribose transport via ABC system (EC 3.6.3.17), encoded by NODE_172_length_14761_cov_4_740650.
- ATP [cytosol] + H2O [cytosol] + D-Ribose [cytosol] => ADP [cytosol] + H+ [cytosol] + Phosphate [cytosol] + D-Ribose [extracellular space]. D ribose transport out via ABC system, encoded by NODE_172_length_14761_cov_4_740650.

Genes: NODE_463_length_6338_cov_4_070985, NODE_13_length_82033_cov_5_789029, NODE_1955_length_2363_cov_8_990468, NODE_217_length_12047_cov_5_059206, NODE_180_length_14007_cov_5_725344, NODE_44_length_39535_cov_5_812893, NODE_183_length_13876_cov_6_158382, NODE_63_length_32152_cov_6_596722, NODE_172_length_14761_cov_4_740650, NODE_596_length_5382_cov_4_223390, NODE_259_length_10252_cov_5_313229, NODE_549_length_5656_cov_4_115694, NODE_1772_length_2517_cov_2_083266